AGORA2 Lactococcus lactis subsp cremoris A76, a genome-scale metabolic model of Lactococcus lactis subsp cremoris A76: subsystems with one or two reactions
Reactions are grouped by the subsystem they have in other AGORA2 strains.

Benzoate degradation
1. 4-oxalocrotonate tautomerase (2HMCOXT), EC 5.3.2.6
   2-Hydroxymuconate <-> 4-Oxalocrotonate  (cytoplasm)
   Genes: LLH_RS09540
2. 4-carboxymuconolactone decarboxylase (CMLDC), EC 4.1.1.44
   2-Carboxy-2,5-dihydro-5-oxofuran-2-acetate + H+ -> 5-Oxo-4,5-dihydrofuran-2-acetate + CO2  (cytoplasm)
   Genes: LLH_RS04730 or LLH_RS10815

Aminobenzoate degradation
1. 4-Nitrophenyl phosphate phosphohydrolase (4NTPPH2), EC 3.1.3.1, 3.1.3.2, 3.1.3.41
   4-nitrophenyl phosphate(2-) + H2O -> H+ + phosphate + 4-Hydroxynitrobenzene, p-Nitrophenol  (cytoplasm)
   Genes: LLH_RS08825

Biotin metabolism
1. biotin-carboxyl-carrier-protein:carbon-dioxide ligase (ADP-forming) (BTNCLi)
   Holocarboxylase (biotin covalent bound to Lys residue of apoC) + ATP + Bicarbonate -> ADP + Carboxybiotin-carboxyl-carrier protein + H+ + phosphate  (cytoplasm)
   Genes: unknown gene and LLH_RS08450 and LLH_RS08440 and unknown gene

Plant polysaccharide degradation
1. Chitin degradation, assumed extracellular (CHITIN_DEGe)
   Chitin + H2O -> N-acetyl-D-glucosamine  (extracellular)
2. Xylotetraose degradation (XYLOTTR_DEG)
   4 H2O + Xylooligosaccharide, xylotetraose -> 4 aldehydo-D-xylose  (cytoplasm)

Nucleotide sugar metabolism
1. Glucose-1-Phosphate Thymidylyltransferase (G1PTT), EC 2.7.7.24
   dTTP + D-Glucose 1-phosphate + H+ -> dTDP-glucose(2-) + Diphosphate  (cytoplasm)
   Genes: LLH_RS01205
2. DTDPglucose 4, 6-Dehydratase (TDPGDH), EC 4.2.1.46
   dTDP-glucose(2-) -> dTDP-4-dehydro-6-deoxy-alpha-D-glucose(2-) + H2O  (cytoplasm)
   Genes: LLH_RS01225

tRNA Charging
1. glutamyl-tRNA reductase (GLUTRR), EC 1.2.1.70
   L-Glutamyl-tRNA(Glu) + H+ + NADPH -> L-Glutamate 1-semialdehyde + NADP+ + tRNA (Glu)  (cytoplasm)
2. Glutamyl-tRNA synthetase (GLUTRS), EC 6.1.1.17
   ATP + L-glutamate + tRNA (Glu) -> AMP + L-Glutamyl-tRNA(Glu) + Diphosphate  (cytoplasm)
   Genes: LLH_RS11375

Lipopolysaccharide biosynthesis
1. D-glycero-D-manno-heptose 1,7-bisphosphate phosphatase (GMHEPPA), EC 3.1.3.82, 3.1.3.83
   D-Glycero-D-manno-heptose 1,7-bisphosphate + H2O -> D-Glycero-D-manno-heptose 1-phosphate + phosphate  (cytoplasm)
   Genes: LLH_RS11455
2. dTDP-4-dehydrorhamnose reductase, reversible (TDPDRRr), EC 1.1.1.133
   dTDP-4-dehydro-6-deoxy-L-mannose(2-) + H+ + NADPH <-> dTDP-L-rhamnose + NADP+  (cytoplasm)
   Genes: LLH_RS01240

Miscellaneous
1. Carboxylic Acid Dissociation (H2CO3D), EC 4.2.1.1
   CO2 + H2O <-> H+ + Bicarbonate  (cytoplasm)

Biosynthesis of siderophore group nonribosomal peptides
1. isochorismatase (ICHORT), EC 3.3.2.1
   H2O + Isochorismate -> 2,3-Dihydro-2,3-dihydroxybenzoate + Pyruvate  (cytoplasm)
   Genes: LLH_RS11380 or LLH_RS11385 or LLH_RS12925

Oxidative phosphorylation
1. Inorganic Diphosphatase (PPA), EC 3.6.1.1
   H2O + Diphosphate -> H+ + 2 phosphate  (cytoplasm)
   Genes: LLH_RS02960 or LLH_RS09385

Others
1. NADPH protein-disulfide oxidoreductase (PRODTHLOX)
   NADP+ + Protein dithiol <-> H+ + NADPH + Protein disulfide  (cytoplasm)
   Genes: LLH_RS06255
2. Peptide-methionine thioredoxin-disulfide S-oxidoreductase (TRDOXOX)
   H2O + Peptide-L-methionine + Oxidized thioredoxin <-> Peptide-L-methionine (R)-S-oxide + Reduced thioredoxin  (cytoplasm)
   Genes: LLH_RS01180

Lipoate metabolism
1. RE1944 (RE1944C), EC 2.3.1.65
   ATP + Lipoate <-> lipoyl-AMP(1-) + Diphosphate  (cytoplasm)
   Genes: LLH_RS00260

ROS detoxification
1. Superoxide Dismutase (SPODM), EC 1.15.1.1
   2 H+ + 2 superoxide -> Hydrogen peroxide + O2  (cytoplasm)
   Genes: LLH_RS02345
2. hydrogen peroxide reductase (thioredoxin) (THIORDXi), EC 1.11.1.7
   Hydrogen peroxide + Reduced thioredoxin -> 2 H2O + Oxidized thioredoxin  (cytoplasm)
   Genes: LLH_RS04095

Sulfur metabolism
1. Thioredoxin reductase (EC 1.8.1.9) (TRDRr)
   H+ + NADPH + Oxidized thioredoxin <-> NADP+ + Reduced thioredoxin  (cytoplasm)
   Genes: LLH_RS07525 or LLH_RS04080